Transport, periplasmatic in Escherichia coli KO11 (part 6 of 6)
Subsystem of AGORA2 Escherichia coli KO11, a genome-scale metabolic model of Escherichia coli KO11, version 2.01. It holds 1143 reactions.

- SCH 57871 Glucuronide [extracellular space] <-> SCH 57871 Glucuronide [periplasm]. SCH 57871 Glucuronide diffusion extracellular to periplasm, no gene assigned.
- H+ [periplasm] + SCH 57871 Glucuronide [periplasm] -> H+ [cytosol] + SCH 57871 Glucuronide [cytosol]. Glucuronate transport in via proton symport SCH 57871 Glucuronide, periplasmatic, no gene assigned.
- SCH 57871 [cytosol] -> SCH 57871 [periplasm]. beta-glucuronidase reaction product export SCH 57871, periplasmatic, no gene assigned.
- SCH 57871 [extracellular space] <-> SCH 57871 [periplasm]. SCH 57871 diffusion extracellular to periplasm, no gene assigned.
- selenite [extracellular space] <-> selenite [periplasm]. selenite diffusion extracellular to periplasm, no gene assigned.
- selenate [extracellular space] <-> selenate [periplasm]. selenate diffusion extracellular to periplasm, no gene assigned.
- D-serine [extracellular space] <-> D-serine [periplasm]. D-serine diffusion extracellular to periplasm, no gene assigned.
- H+ [periplasm] + D-serine [periplasm] <-> H+ [cytosol] + D-serine [cytosol]. d_Serine transport via proton symport, periplasmatic, no gene assigned.
- L-serine [extracellular space] <-> L-serine [periplasm]. L-serine diffusion extracellular to periplasm, no gene assigned.
- H+ [periplasm] + L-serine [periplasm] -> H+ [cytosol] + L-serine [cytosol]. Major Facilitator (Mfs) Tcdb:2.A.18.8.1, periplasmatic, no gene assigned.
- L-serine [periplasm] <-> L-serine [cytosol]. Major Facilitator (Mfs) Tcdb:2.A.1.44.1, periplasmatic, no gene assigned.
- Nw 1689 Acyl Glucuronide [extracellular space] <-> Nw 1689 Acyl Glucuronide [periplasm]. Nw 1689 Acyl Glucuronide diffusion extracellular to periplasm, no gene assigned.
- H+ [periplasm] + Nw 1689 Acyl Glucuronide [periplasm] -> H+ [cytosol] + Nw 1689 Acyl Glucuronide [cytosol]. Glucuronate transport in via proton symport Nw 1689 Acyl Glucuronide, periplasmatic, no gene assigned.
- Nw 1689 (N-Dealkylated Safinamide) [cytosol] -> Nw 1689 (N-Dealkylated Safinamide) [periplasm]. beta-glucuronidase reaction product export Nw 1689 (N-Dealkylated Safinamide), periplasmatic, no gene assigned.
- Nw 1689 (N-Dealkylated Safinamide) [extracellular space] <-> Nw 1689 (N-Dealkylated Safinamide) [periplasm]. Nw 1689 (N-Dealkylated Safinamide) diffusion extracellular to periplasm, no gene assigned.
- Sulfathiazole Glucuronide [extracellular space] <-> Sulfathiazole Glucuronide [periplasm]. Sulfathiazole Glucuronide diffusion extracellular to periplasm, no gene assigned.
- H+ [periplasm] + Sulfathiazole Glucuronide [periplasm] -> H+ [cytosol] + Sulfathiazole Glucuronide [cytosol]. Glucuronate transport in via proton symport Sulfathiazole Glucuronide, periplasmatic, no gene assigned.
- Sulfathiazole [cytosol] -> Sulfathiazole [periplasm]. beta-glucuronidase reaction product export Sulfathiazole, periplasmatic, no gene assigned.
- Sulfathiazole [extracellular space] <-> Sulfathiazole [periplasm]. Sulfathiazole diffusion extracellular to periplasm, no gene assigned.
- Siroheme [extracellular space] <-> Siroheme [periplasm]. Siroheme diffusion extracellular to periplasm, no gene assigned.
- ATP [cytosol] + H2O [cytosol] + Siroheme [periplasm] -> ADP [cytosol] + H+ [cytosol] + phosphate [cytosol] + Siroheme [cytosol]. Siroheme transport via ABC system, periplasmatic, no gene assigned.
- simvastatin-acyl-glucuronide [extracellular space] <-> simvastatin-acyl-glucuronide [periplasm]. simvastatin-acyl-glucuronide diffusion extracellular to periplasm, no gene assigned.
- H+ [periplasm] + simvastatin-acyl-glucuronide [periplasm] -> H+ [cytosol] + simvastatin-acyl-glucuronide [cytosol]. Glucuronate transport in via proton symport simvastatin-acyl-glucuronide, periplasmatic, no gene assigned.
- 2-Sulfamoylacetylphenol Glucuronide [extracellular space] <-> 2-Sulfamoylacetylphenol Glucuronide [periplasm]. 2-Sulfamoylacetylphenol Glucuronide diffusion extracellular to periplasm, no gene assigned.
- H+ [periplasm] + 2-Sulfamoylacetylphenol Glucuronide [periplasm] -> H+ [cytosol] + 2-Sulfamoylacetylphenol Glucuronide [cytosol]. Glucuronate transport in via proton symport 2-Sulfamoylacetylphenol Glucuronide, periplasmatic, no gene assigned.
- 2-Sulfamoylacetylphenol [cytosol] -> 2-Sulfamoylacetylphenol [periplasm]. beta-glucuronidase reaction product export 2-Sulfamoylacetylphenol, periplasmatic, no gene assigned.
- 2-Sulfamoylacetylphenol [extracellular space] <-> 2-Sulfamoylacetylphenol [periplasm]. 2-Sulfamoylacetylphenol diffusion extracellular to periplasm, no gene assigned.
- simvastatin dihydroxy acid form [cytosol] -> simvastatin dihydroxy acid form [periplasm]. beta-glucuronidase reaction product export simvastatin dihydroxy acid form, periplasmatic, no gene assigned.
- simvastatin dihydroxy acid form [extracellular space] <-> simvastatin dihydroxy acid form [periplasm]. simvastatin dihydroxy acid form diffusion extracellular to periplasm, no gene assigned.
- SN38 glucuronide [extracellular space] <-> SN38 glucuronide [periplasm]. SN38 glucuronide diffusion extracellular to periplasm, no gene assigned.
- H+ [periplasm] + SN38 glucuronide [periplasm] -> H+ [cytosol] + SN38 glucuronide [cytosol]. Glucuronate transport in via proton symport SN38 glucuronide, periplasmatic, no gene assigned.
- SN-38 [cytosol] -> SN-38 [periplasm]. beta-glucuronidase reaction product export SN-38 (active metabolite of irinotecan), periplasmatic, no gene assigned.
- SN-38 [extracellular space] <-> SN-38 [periplasm]. SN-38 diffusion extracellular to periplasm, no gene assigned.
- sulfate [extracellular space] <-> sulfate [periplasm]. sulfate diffusion extracellular to periplasm, no gene assigned.
- H+ [periplasm] + sulfate [periplasm] <-> H+ [cytosol] + sulfate [cytosol]. sulfate transport in via proton symport, periplasmatic, no gene assigned.
- ATP [cytosol] + H2O [cytosol] + sulfate [periplasm] -> ADP [cytosol] + H+ [cytosol] + phosphate [cytosol] + sulfate [cytosol]. sulfate transport via ABC system, periplasmatic (EC 3.6.3.25), no gene assigned.
- Spermidine [extracellular space] <-> Spermidine [periplasm]. Spermidine diffusion extracellular to periplasm, no gene assigned.
- ATP [cytosol] + H2O [cytosol] + Spermidine [periplasm] -> ADP [cytosol] + H+ [cytosol] + phosphate [cytosol] + Spermidine [cytosol]. spermidine transport via ABC system, periplasmatic (EC 3.6.3.31), no gene assigned.
- Spermidine [cytosol] -> Spermidine [periplasm]. spermidine excretion (cytosol to extracellular), periplasmatic, no gene assigned.
- Sulfinpyrazone Glucuronide [extracellular space] <-> Sulfinpyrazone Glucuronide [periplasm]. Sulfinpyrazone Glucuronide diffusion extracellular to periplasm, no gene assigned.
- H+ [periplasm] + Sulfinpyrazone Glucuronide [periplasm] -> H+ [cytosol] + Sulfinpyrazone Glucuronide [cytosol]. Glucuronate transport in via proton symport Sulfinpyrazone Glucuronide, periplasmatic, no gene assigned.
- Sulfinpyrazone Sulfone Glucuronide [extracellular space] <-> Sulfinpyrazone Sulfone Glucuronide [periplasm]. Sulfinpyrazone Sulfone Glucuronide diffusion extracellular to periplasm, no gene assigned.
- H+ [periplasm] + Sulfinpyrazone Sulfone Glucuronide [periplasm] -> H+ [cytosol] + Sulfinpyrazone Sulfone Glucuronide [cytosol]. Glucuronate transport in via proton symport Sulfinpyrazone Sulfone Glucuronide, periplasmatic, no gene assigned.
- Sulfinpyrazone Sulfone [cytosol] -> Sulfinpyrazone Sulfone [periplasm]. beta-glucuronidase reaction product export Sulfinpyrazone Sulfone, periplasmatic, no gene assigned.
- Sulfinpyrazone Sulfone [extracellular space] <-> Sulfinpyrazone Sulfone [periplasm]. Sulfinpyrazone Sulfone diffusion extracellular to periplasm, no gene assigned.
- Sulfinpyrazone [cytosol] -> Sulfinpyrazone [periplasm]. beta-glucuronidase reaction product export Sulfinpyrazone, periplasmatic, no gene assigned.
- Sulfinpyrazone [extracellular space] <-> Sulfinpyrazone [periplasm]. Sulfinpyrazone diffusion extracellular to periplasm, no gene assigned.
- Sitagliptin M3 (Ether Glucuronide Conjugate Of A Hydroxylated Derivative) [extracellular space] <-> Sitagliptin M3 (Ether Glucuronide Conjugate Of A Hydroxylated Derivative) [periplasm]. Sitagliptin M3 (Ether Glucuronide Conjugate Of A Hydroxylated Derivative) diffusion extracellular to periplasm, no gene assigned.
- H+ [periplasm] + Sitagliptin M3 (Ether Glucuronide Conjugate Of A Hydroxylated Derivative) [periplasm] -> H+ [cytosol] + Sitagliptin M3 (Ether Glucuronide Conjugate Of A Hydroxylated Derivative) [cytosol]. Glucuronate transport in via proton symport Sitagliptin M3 (Ether Glucuronide Conjugate Of A Hydroxylated Derivative), periplasm... <Preview truncated at 128 characters>, no gene assigned.
- Sitagliptin M4 (N-Carbomyl Glucuronide Conjugate) [extracellular space] <-> Sitagliptin M4 (N-Carbomyl Glucuronide Conjugate) [periplasm]. Sitagliptin M4 (N-Carbomyl Glucuronide Conjugate) diffusion extracellular to periplasm, no gene assigned.
- H+ [periplasm] + Sitagliptin M4 (N-Carbomyl Glucuronide Conjugate) [periplasm] -> H+ [cytosol] + Sitagliptin M4 (N-Carbomyl Glucuronide Conjugate) [cytosol]. Glucuronate transport in via proton symport Sitagliptin M4 (N-Carbomyl Glucuronide Conjugate), periplasmatic, no gene assigned.
- Sitagliptin [cytosol] -> Sitagliptin [periplasm]. beta-glucuronidase reaction product export Sitagliptin, periplasmatic, no gene assigned.
- Sitagliptin [extracellular space] <-> Sitagliptin [periplasm]. Sitagliptin diffusion extracellular to periplasm, no gene assigned.
- Sucrose [extracellular space] <-> Sucrose [periplasm]. Sucrose diffusion extracellular to periplasm, no gene assigned.
- Phosphoenolpyruvate [cytosol] + Sucrose [periplasm] -> Pyruvate [cytosol] + Sucrose 6-phosphate [cytosol]. sucrose transport via PEP:Pyr PTS, periplasmatic, no gene assigned.
- sulfoacetate [extracellular space] <-> sulfoacetate [periplasm]. sulfoacetate diffusion extracellular to periplasm, no gene assigned.
- ATP [cytosol] + H2O [cytosol] + sulfoacetate [periplasm] -> ADP [cytosol] + H+ [cytosol] + phosphate [cytosol] + sulfoacetate [cytosol]. sulfoacetate transport via ABC system, periplasmatic, no gene assigned.
- S-4-Hydroxywarfarin Glucuronate [extracellular space] <-> S-4-Hydroxywarfarin Glucuronate [periplasm]. S-4-Hydroxywarfarin Glucuronate diffusion extracellular to periplasm, no gene assigned.
- S-4-Hydroxywarfarin Glucuronate [periplasm] + H+ [periplasm] -> S-4-Hydroxywarfarin Glucuronate [cytosol] + H+ [cytosol]. Glucuronate transport in via proton symport S-4-Hydroxywarfarin Glucuronate, periplasmatic, no gene assigned.
- S-4-Hydroxywarfarin [cytosol] -> S-4-Hydroxywarfarin [periplasm]. beta-glucuronidase reaction product export S-4-Hydroxywarfarin, periplasmatic, no gene assigned.
- S-4-Hydroxywarfarin [extracellular space] <-> S-4-Hydroxywarfarin [periplasm]. S-4-Hydroxywarfarin diffusion extracellular to periplasm, no gene assigned.
- S-6-Hydroxywarfarin Glucuronate [extracellular space] <-> S-6-Hydroxywarfarin Glucuronate [periplasm]. S-6-Hydroxywarfarin Glucuronate diffusion extracellular to periplasm, no gene assigned.
- S-6-Hydroxywarfarin Glucuronate [periplasm] + H+ [periplasm] -> S-6-Hydroxywarfarin Glucuronate [cytosol] + H+ [cytosol]. Glucuronate transport in via proton symport S-6-Hydroxywarfarin Glucuronate, periplasmatic, no gene assigned.
- S-6-Hydroxywarfarin [cytosol] -> S-6-Hydroxywarfarin [periplasm]. beta-glucuronidase reaction product export S-6-Hydroxywarfarin, periplasmatic, no gene assigned.
- S-6-Hydroxywarfarin [extracellular space] <-> S-6-Hydroxywarfarin [periplasm]. S-6-Hydroxywarfarin diffusion extracellular to periplasm, no gene assigned.
- D-Tagaturonate [extracellular space] <-> D-Tagaturonate [periplasm]. D-Tagaturonate diffusion extracellular to periplasm, no gene assigned.
- ATP [cytosol] + H2O [cytosol] + D-Tagaturonate [periplasm] -> ADP [cytosol] + H+ [cytosol] + phosphate [cytosol] + D-Tagaturonate [cytosol]. D-Tagaturonate transport via ABC system, periplasmatic, no gene assigned.
- N-(2-Methyl-3-Chlorophenyl)-Anthranilic Acid [extracellular space] <-> N-(2-Methyl-3-Chlorophenyl)-Anthranilic Acid [periplasm]. N-(2-Methyl-3-Chlorophenyl)-Anthranilic Acid diffusion extracellular to periplasm, no gene assigned.
- H+ [periplasm] + N-(2-Methyl-3-Chlorophenyl)-Anthranilic Acid [periplasm] -> H+ [cytosol] + N-(2-Methyl-3-Chlorophenyl)-Anthranilic Acid [cytosol]. Glucuronate transport in via proton symport N-(2-Methyl-3-Chlorophenyl)-Anthranilic Acid, periplasmatic, no gene assigned.
- Taurine [extracellular space] <-> Taurine [periplasm]. Taurine diffusion extracellular to periplasm, no gene assigned.
- ATP [cytosol] + H2O [cytosol] + Taurine [periplasm] -> ADP [cytosol] + H+ [cytosol] + phosphate [cytosol] + Taurine [cytosol]. taurine transport via ABC system, periplasmatic (EC 3.6.3.36), no gene assigned.
- Troglitazone Glucuronide [extracellular space] <-> Troglitazone Glucuronide [periplasm]. Troglitazone Glucuronide diffusion extracellular to periplasm, no gene assigned.
- H+ [periplasm] + Troglitazone Glucuronide [periplasm] -> H+ [cytosol] + Troglitazone Glucuronide [cytosol]. Glucuronate transport in via proton symport Troglitazone Glucuronide, periplasmatic, no gene assigned.
- Troglitazone [cytosol] -> Troglitazone [periplasm]. beta-glucuronidase reaction product export Troglitazone, periplasmatic, no gene assigned.
- Troglitazone [extracellular space] <-> Troglitazone [periplasm]. Troglitazone diffusion extracellular to periplasm, no gene assigned.
- 5,6,7,8-Tetrahydrofolate [cytosol] -> 5,6,7,8-Tetrahydrofolate [periplasm]. Tetrahydrofolate secretion, periplasmatic, no gene assigned.
- 5,6,7,8-Tetrahydrofolate [extracellular space] <-> 5,6,7,8-Tetrahydrofolate [periplasm]. 5,6,7,8-Tetrahydrofolate diffusion extracellular to periplasm, no gene assigned.
- Thiamin [extracellular space] <-> Thiamin [periplasm]. Thiamin diffusion extracellular to periplasm, no gene assigned.
- ATP [cytosol] + H2O [cytosol] + Thiamin [periplasm] -> ADP [cytosol] + H+ [cytosol] + phosphate [cytosol] + Thiamin [cytosol]. thiamine transport via ABC system, periplasmatic, no gene assigned.
- Thiamin [cytosol] -> Thiamin [periplasm]. Thiamine export via diffusion, periplasmatic, no gene assigned.
- L-threonine [extracellular space] <-> L-threonine [periplasm]. L-threonine diffusion extracellular to periplasm, no gene assigned.
- H+ [periplasm] + L-threonine [periplasm] <-> H+ [cytosol] + L-threonine [cytosol]. L-threonine reversible transport via proton symport, periplasmatic, no gene assigned.
- thiomethyl-sulphoxide-conjugate-acetaminophen [cytosol] -> thiomethyl-sulphoxide-conjugate-acetaminophen [periplasm]. beta-glucuronidase reaction product export thiomethyl-sulphoxide-conjugate-acetaminophen, periplasmatic, no gene assigned.
- thiomethyl-sulphoxide-conjugate-acetaminophen [extracellular space] <-> thiomethyl-sulphoxide-conjugate-acetaminophen [periplasm]. thiomethyl-sulphoxide-conjugate-acetaminophen diffusion extracellular to periplasm, no gene assigned.
- Thymidine [extracellular space] <-> Thymidine [periplasm]. Thymidine diffusion extracellular to periplasm, no gene assigned.
- H+ [periplasm] + Thymidine [periplasm] <-> H+ [cytosol] + Thymidine [cytosol]. Thymidine Transport in via Proton Symport Reversible, periplasmatic, no gene assigned.
- Sodium [periplasm] + Thymidine [periplasm] -> Sodium [cytosol] + Thymidine [cytosol]. Thymidine Transport in via Sodium Symport, periplasmatic, no gene assigned.
- Tolfenamic Acid 1A [cytosol] -> Tolfenamic Acid 1A [periplasm]. beta-glucuronidase reaction product export Tolfenamic Acid 1A, periplasmatic, no gene assigned.
- Tolfenamic Acid 1A [extracellular space] <-> Tolfenamic Acid 1A [periplasm]. Tolfenamic Acid 1A diffusion extracellular to periplasm, no gene assigned.
- Tolfenamic Acid 1B [cytosol] -> Tolfenamic Acid 1B [periplasm]. beta-glucuronidase reaction product export Tolfenamic Acid 1B, periplasmatic, no gene assigned.
- Tolfenamic Acid 1B [extracellular space] <-> Tolfenamic Acid 1B [periplasm]. Tolfenamic Acid 1B diffusion extracellular to periplasm, no gene assigned.
- Tolfenamic Acid 1X [cytosol] -> Tolfenamic Acid 1X [periplasm]. beta-glucuronidase reaction product export Tolfenamic Acid 1X, periplasmatic, no gene assigned.
- Tolfenamic Acid 1X [extracellular space] <-> Tolfenamic Acid 1X [periplasm]. Tolfenamic Acid 1X diffusion extracellular to periplasm, no gene assigned.
- Tolfenamic Acid 2A [cytosol] -> Tolfenamic Acid 2A [periplasm]. beta-glucuronidase reaction product export Tolfenamic Acid 2A, periplasmatic, no gene assigned.
- Tolfenamic Acid 2A [extracellular space] <-> Tolfenamic Acid 2A [periplasm]. Tolfenamic Acid 2A diffusion extracellular to periplasm, no gene assigned.
- Tolfenamic Acid 2 [cytosol] -> Tolfenamic Acid 2 [periplasm]. beta-glucuronidase reaction product export Tolfenamic Acid 2, periplasmatic, no gene assigned.
- Tolfenamic Acid 2 [extracellular space] <-> Tolfenamic Acid 2 [periplasm]. Tolfenamic Acid 2 diffusion extracellular to periplasm, no gene assigned.
- Tolfenamic Acid 3 [cytosol] -> Tolfenamic Acid 3 [periplasm]. beta-glucuronidase reaction product export Tolfenamic Acid 3, periplasmatic, no gene assigned.
- Tolfenamic Acid 3 [extracellular space] <-> Tolfenamic Acid 3 [periplasm]. Tolfenamic Acid 3 diffusion extracellular to periplasm, no gene assigned.
- Tolfenamic Acid 4 [cytosol] -> Tolfenamic Acid 4 [periplasm]. beta-glucuronidase reaction product export Tolfenamic Acid 4, periplasmatic, no gene assigned.
- Tolfenamic Acid 4 [extracellular space] <-> Tolfenamic Acid 4 [periplasm]. Tolfenamic Acid 4 diffusion extracellular to periplasm, no gene assigned.
- N-(2-Hydroxymethyl-3-Chlorophenyl)-Anthranilic Acid [extracellular space] <-> N-(2-Hydroxymethyl-3-Chlorophenyl)-Anthranilic Acid [periplasm]. N-(2-Hydroxymethyl-3-Chlorophenyl)-Anthranilic Acid  diffusion extracellular to periplasm, no gene assigned.
- H+ [periplasm] + N-(2-Hydroxymethyl-3-Chlorophenyl)-Anthranilic Acid [periplasm] -> H+ [cytosol] + N-(2-Hydroxymethyl-3-Chlorophenyl)-Anthranilic Acid [cytosol]. Glucuronate transport in via proton symport N-(2-Hydroxymethyl-3-Chlorophenyl)-Anthranilic Acid, periplasmatic, no gene assigned.
- N-(2-Hydroxymethyl-3-Chloro-4-Hydroxyphenyl)-Anthranilic Acid [extracellular space] <-> N-(2-Hydroxymethyl-3-Chloro-4-Hydroxyphenyl)-Anthranilic Acid [periplasm]. N-(2-Hydroxymethyl-3-Chloro-4-Hydroxyphenyl)-Anthranilic Acid  diffusion extracellular to periplasm, no gene assigned.
- H+ [periplasm] + N-(2-Hydroxymethyl-3-Chloro-4-Hydroxyphenyl)-Anthranilic Acid [periplasm] -> H+ [cytosol] + N-(2-Hydroxymethyl-3-Chloro-4-Hydroxyphenyl)-Anthranilic Acid [cytosol]. Glucuronate transport in via proton symport N-(2-Hydroxymethyl-3-Chloro-4-Hydroxyphenyl)-Anthranilic Acid, periplasmatic, no gene assigned.
- N-(2-Formyl-3-Chlorophenyl) Anthranilic Acid [extracellular space] <-> N-(2-Formyl-3-Chlorophenyl) Anthranilic Acid [periplasm]. N-(2-Formyl-3-Chlorophenyl) Anthranilic Acid  diffusion extracellular to periplasm, no gene assigned.
- H+ [periplasm] + N-(2-Formyl-3-Chlorophenyl) Anthranilic Acid [periplasm] -> H+ [cytosol] + N-(2-Formyl-3-Chlorophenyl) Anthranilic Acid [cytosol]. Glucuronate transport in via proton symport N-(2-Formyl-3-Chlorophenyl) Anthranilic Acid, periplasmatic, no gene assigned.
- Tolfenamic Acid M4A [extracellular space] <-> Tolfenamic Acid M4A [periplasm]. Tolfenamic Acid M4A diffusion extracellular to periplasm, no gene assigned.
- H+ [periplasm] + Tolfenamic Acid M4A [periplasm] -> H+ [cytosol] + Tolfenamic Acid M4A [cytosol]. Glucuronate transport in via proton symport Tolfenamic Acid M4A, periplasmatic, no gene assigned.
- N-(2-Methyl-3- Chloro-4-Hydroxyphenyl)-Anthranilic Acid [extracellular space] <-> N-(2-Methyl-3- Chloro-4-Hydroxyphenyl)-Anthranilic Acid [periplasm]. N-(2-Methyl-3- Chloro-4-Hydroxyphenyl)-Anthranilic Acid  diffusion extracellular to periplasm, no gene assigned.
- H+ [periplasm] + N-(2-Methyl-3- Chloro-4-Hydroxyphenyl)-Anthranilic Acid [periplasm] -> H+ [cytosol] + N-(2-Methyl-3- Chloro-4-Hydroxyphenyl)-Anthranilic Acid [cytosol]. Glucuronate transport in via proton symport N-(2-Methyl-3- Chloro-4-Hydroxyphenyl)-Anthranilic Acid, periplasmatic, no gene assigned.
- Tolfenamic Acid M5A [extracellular space] <-> Tolfenamic Acid M5A [periplasm]. Tolfenamic Acid M5A diffusion extracellular to periplasm, no gene assigned.
- H+ [periplasm] + Tolfenamic Acid M5A [periplasm] -> H+ [cytosol] + Tolfenamic Acid M5A [cytosol]. Glucuronate transport in via proton symport Tolfenamic Acid M5A, periplasmatic, no gene assigned.
- Tolfenamic Acid M5B [extracellular space] <-> Tolfenamic Acid M5B [periplasm]. Tolfenamic Acid M5B diffusion extracellular to periplasm, no gene assigned.
- H+ [periplasm] + Tolfenamic Acid M5B [periplasm] -> H+ [cytosol] + Tolfenamic Acid M5B [cytosol]. Glucuronate transport in via proton symport Tolfenamic Acid M5B, periplasmatic, no gene assigned.
- N-(2-Methyl-3-Chloro-5-Hydroxyphenyl)-Anthranilic Acid [extracellular space] <-> N-(2-Methyl-3-Chloro-5-Hydroxyphenyl)-Anthranilic Acid [periplasm]. N-(2-Methyl-3-Chloro-5-Hydroxyphenyl)-Anthranilic Acid  diffusion extracellular to periplasm, no gene assigned.
- H+ [periplasm] + N-(2-Methyl-3-Chloro-5-Hydroxyphenyl)-Anthranilic Acid [periplasm] -> H+ [cytosol] + N-(2-Methyl-3-Chloro-5-Hydroxyphenyl)-Anthranilic Acid [cytosol]. Glucuronate transport in via proton symport N-(2-Methyl-3-Chloro-5-Hydroxyphenyl)-Anthranilic Acid, periplasmatic, no gene assigned.
- N-(2-Methyl-3-Chloro-5-Hydroxyphenyl)-Anthranilic Acid [cytosol] -> N-(2-Methyl-3-Chloro-5-Hydroxyphenyl)-Anthranilic Acid [periplasm]. beta-glucuronidase reaction product export N-(2-Methyl-3-Chloro-5-Hydroxyphenyl)-Anthranilic Acid, periplasmatic, no gene assigned.
- N-(2-Carboxy-3-Chlorophenyl)-Anthranilic Acid [extracellular space] <-> N-(2-Carboxy-3-Chlorophenyl)-Anthranilic Acid [periplasm]. N-(2-Carboxy-3-Chlorophenyl)-Anthranilic Acid  diffusion extracellular to periplasm, no gene assigned.
- H+ [periplasm] + N-(2-Carboxy-3-Chlorophenyl)-Anthranilic Acid [periplasm] -> H+ [cytosol] + N-(2-Carboxy-3-Chlorophenyl)-Anthranilic Acid [cytosol]. Glucuronate transport in via proton symport N-(2-Carboxy-3-Chlorophenyl)-Anthranilic Acid, periplasmatic, no gene assigned.
- N-(2-Methyl-3-Chloro-4-Metoxyphenyl)-Anthranilic Acid [extracellular space] <-> N-(2-Methyl-3-Chloro-4-Metoxyphenyl)-Anthranilic Acid [periplasm]. N-(2-Methyl-3-Chloro-4-Metoxyphenyl)-Anthranilic Acid  diffusion extracellular to periplasm, no gene assigned.
- H+ [periplasm] + N-(2-Methyl-3-Chloro-4-Metoxyphenyl)-Anthranilic Acid [periplasm] -> H+ [cytosol] + N-(2-Methyl-3-Chloro-4-Metoxyphenyl)-Anthranilic Acid [cytosol]. Glucuronate transport in via proton symport N-(2-Methyl-3-Chloro-4-Metoxyphenyl)-Anthranilic Acid, periplasmatic, no gene assigned.
- Tolfenamic Acid [cytosol] -> Tolfenamic Acid [periplasm]. beta-glucuronidase reaction product export Tolfenamic Acid, periplasmatic, no gene assigned.
- Tolfenamic Acid [extracellular space] <-> Tolfenamic Acid [periplasm]. Tolfenamic Acid diffusion extracellular to periplasm, no gene assigned.
- Telmisartan Glucuronide [extracellular space] <-> Telmisartan Glucuronide [periplasm]. Telmisartan Glucuronide diffusion extracellular to periplasm, no gene assigned.
- H+ [periplasm] + Telmisartan Glucuronide [periplasm] -> H+ [cytosol] + Telmisartan Glucuronide [cytosol]. Glucuronate transport in via proton symport Telmisartan Glucuronide, periplasmatic, no gene assigned.
- Telmisartan [cytosol] -> Telmisartan [periplasm]. beta-glucuronidase reaction product export Telmisartan, periplasmatic, no gene assigned.
- Telmisartan [extracellular space] <-> Telmisartan [periplasm]. Telmisartan diffusion extracellular to periplasm, no gene assigned.
- thiomethyl-conjugate-acetaminophen [cytosol] -> thiomethyl-conjugate-acetaminophen [periplasm]. beta-glucuronidase reaction product export thiomethyl-conjugate-acetaminophen, periplasmatic, no gene assigned.
- thiomethyl-conjugate-acetaminophen [extracellular space] <-> thiomethyl-conjugate-acetaminophen [periplasm]. thiomethyl-conjugate-acetaminophen diffusion extracellular to periplasm, no gene assigned.
- Trimethylamine N-oxide [extracellular space] <-> Trimethylamine N-oxide [periplasm]. Trimethylamine N-oxide diffusion extracellular to periplasm, no gene assigned.
- trimethylamine [extracellular space] <-> trimethylamine [periplasm]. trimethylamine diffusion extracellular to periplasm, no gene assigned.
- Tolcapone N-Acetyl Amino Glucuronide [extracellular space] <-> Tolcapone N-Acetyl Amino Glucuronide [periplasm]. Tolcapone N-Acetyl Amino Glucuronide diffusion extracellular to periplasm, no gene assigned.
- H+ [periplasm] + Tolcapone N-Acetyl Amino Glucuronide [periplasm] -> H+ [cytosol] + Tolcapone N-Acetyl Amino Glucuronide [cytosol]. Glucuronate transport in via proton symport Tolcapone N-Acetyl Amino Glucuronide, periplasmatic, no gene assigned.
- Tolcapone N-Acetyl Amino Metabolite [cytosol] -> Tolcapone N-Acetyl Amino Metabolite [periplasm]. beta-glucuronidase reaction product export Tolcapone N-Acetyl Amino Metabolite, periplasmatic, no gene assigned.
- Tolcapone N-Acetyl Amino Metabolite [extracellular space] <-> Tolcapone N-Acetyl Amino Metabolite [periplasm]. Tolcapone N-Acetyl Amino Metabolite diffusion extracellular to periplasm, no gene assigned.
- Tolcapone Amine Glucuronide [extracellular space] <-> Tolcapone Amine Glucuronide [periplasm]. Tolcapone Amine Glucuronide diffusion extracellular to periplasm, no gene assigned.
- H+ [periplasm] + Tolcapone Amine Glucuronide [periplasm] -> H+ [cytosol] + Tolcapone Amine Glucuronide [cytosol]. Glucuronate transport in via proton symport Tolcapone Amine Glucuronide, periplasmatic, no gene assigned.
- Tolcapone Amine Derivative [cytosol] -> Tolcapone Amine Derivative [periplasm]. beta-glucuronidase reaction product export Tolcapone Amine Derivative, periplasmatic, no gene assigned.
- Tolcapone Amine Derivative [extracellular space] <-> Tolcapone Amine Derivative [periplasm]. Tolcapone Amine Derivative diffusion extracellular to periplasm, no gene assigned.
- Tolcapone 3-Beta-D-Glucuronide [extracellular space] <-> Tolcapone 3-Beta-D-Glucuronide [periplasm]. Tolcapone 3-Beta-D-Glucuronide diffusion extracellular to periplasm, no gene assigned.
- H+ [periplasm] + Tolcapone 3-Beta-D-Glucuronide [periplasm] -> H+ [cytosol] + Tolcapone 3-Beta-D-Glucuronide [cytosol]. Glucuronate transport in via proton symport Tolcapone 3-Beta-D-Glucuronide, periplasmatic, no gene assigned.
- Tolcapone [cytosol] -> Tolcapone [periplasm]. beta-glucuronidase reaction product export Tolcapone?Ñ?è, periplasmatic, no gene assigned.
- Tolcapone [extracellular space] <-> Tolcapone [periplasm]. Tolcapone?Ñ?è diffusion extracellular to periplasm, no gene assigned.
- Tempol Hydroxylamine [cytosol] -> Tempol Hydroxylamine [periplasm]. beta-glucuronidase reaction product export Tempol Hydroxylamine, periplasmatic, no gene assigned.
- Tempol Hydroxylamine [extracellular space] <-> Tempol Hydroxylamine [periplasm]. Tempol Hydroxylamine diffusion extracellular to periplasm, no gene assigned.
- Tempol 1-O-Glucuronide And 4-O-Glucoside [extracellular space] <-> Tempol 1-O-Glucuronide And 4-O-Glucoside [periplasm]. Tempol 1-O-Glucuronide And 4-O-Glucoside diffusion extracellular to periplasm, no gene assigned.
- H+ [periplasm] + Tempol 1-O-Glucuronide And 4-O-Glucoside [periplasm] -> H+ [cytosol] + Tempol 1-O-Glucuronide And 4-O-Glucoside [cytosol]. Glucuronate transport in via proton symport Tempol 1-O-Glucuronide And 4-O-Glucoside, periplasmatic, no gene assigned.
- Tempol 4-O-Glucuronide [extracellular space] <-> Tempol 4-O-Glucuronide [periplasm]. Tempol 4-O-Glucuronide diffusion extracellular to periplasm, no gene assigned.
- H+ [periplasm] + Tempol 4-O-Glucuronide [periplasm] -> H+ [cytosol] + Tempol 4-O-Glucuronide [cytosol]. Glucuronate transport in via proton symport Tempol 4-O-Glucuronide, periplasmatic, no gene assigned.
- Tempol 4-O-Glucoside [cytosol] -> Tempol 4-O-Glucoside [periplasm]. beta-glucuronidase reaction product export Tempol 4-O-Glucoside, periplasmatic, no gene assigned.
- Tempol 4-O-Glucoside [extracellular space] <-> Tempol 4-O-Glucoside [periplasm]. Tempol 4-O-Glucoside diffusion extracellular to periplasm, no gene assigned.
- Trehalose [extracellular space] <-> Trehalose [periplasm]. Trehalose diffusion extracellular to periplasm, no gene assigned.
- Phosphoenolpyruvate [cytosol] + Trehalose [periplasm] -> Pyruvate [cytosol] + alpha,alpha-Trehalose 6-phosphate [cytosol]. trehalose transport via PEP:Pyr PTS, periplasmatic (EC 2.7.1.69), no gene assigned.
- L-tryptophan [extracellular space] <-> L-tryptophan [periplasm]. L-tryptophan diffusion extracellular to periplasm, no gene assigned.
- H+ [periplasm] + L-tryptophan [periplasm] <-> H+ [cytosol] + L-tryptophan [cytosol]. L-tryptophan reversible transport via proton symport, periplasmatic, no gene assigned.
- thiomethyl-sulphoxide-acetaminophen-glucuronide [extracellular space] <-> thiomethyl-sulphoxide-acetaminophen-glucuronide [periplasm]. thiomethyl-sulphoxide-acetaminophen-glucuronide diffusion extracellular to periplasm, no gene assigned.
- H+ [periplasm] + thiomethyl-sulphoxide-acetaminophen-glucuronide [periplasm] -> H+ [cytosol] + thiomethyl-sulphoxide-acetaminophen-glucuronide [cytosol]. Glucuronate transport in via proton symport thiomethyl-sulphoxide-acetaminophen-glucuronide, periplasmatic, no gene assigned.
- thiosulfate(2-) [extracellular space] <-> thiosulfate(2-) [periplasm]. thiosulfate(2-) diffusion extracellular to periplasm, no gene assigned.
- ATP [cytosol] + H2O [cytosol] + thiosulfate(2-) [periplasm] -> ADP [cytosol] + H+ [cytosol] + phosphate [cytosol] + thiosulfate(2-) [cytosol]. thiosulfate transport via ABC system, periplasmatic (EC 3.6.3.25), no gene assigned.
- tetradecanoate (n-C14:0) [extracellular space] <-> tetradecanoate (n-C14:0) [periplasm]. tetradecanoate (n-C14:0) diffusion extracellular to periplasm, no gene assigned.
- H+ [periplasm] + tetradecanoate (n-C14:0) [periplasm] -> H+ [cytosol] + tetradecanoate (n-C14:0) [cytosol]. Tetradecanoate transport via proton symport, periplasmatic, no gene assigned.
- L-tyrosine [extracellular space] <-> L-tyrosine [periplasm]. L-tyrosine diffusion extracellular to periplasm, no gene assigned.
- H+ [periplasm] + L-tyrosine [periplasm] <-> H+ [cytosol] + L-tyrosine [cytosol]. L-tyrosine reversible transport via proton symport, periplasmatic, no gene assigned.
- uracil [extracellular space] <-> uracil [periplasm]. uracil diffusion extracellular to periplasm, no gene assigned.
- H+ [periplasm] + uracil [periplasm] -> H+ [cytosol] + uracil [cytosol]. uracil transport in via proton symport, periplasmatic, no gene assigned.
- Urea [extracellular space] <-> Urea [periplasm]. Urea diffusion extracellular to periplasm, no gene assigned.
- Urea [periplasm] <-> Urea [cytosol]. Urea Transport via Facilitate Diffusion, periplasmatic, no gene assigned.
- Uridine [extracellular space] <-> Uridine [periplasm]. Uridine diffusion extracellular to periplasm, no gene assigned.
- H+ [periplasm] + Uridine [periplasm] <-> H+ [cytosol] + Uridine [cytosol]. Uridine Transport in via Proton Symport Reversible, periplasmatic, no gene assigned.
- Sodium [periplasm] + Uridine [periplasm] -> Sodium [cytosol] + Uridine [cytosol]. Uridine Transport in via Sodium Symport, periplasmatic, no gene assigned.
- L-valine [extracellular space] <-> L-valine [periplasm]. L-valine diffusion extracellular to periplasm, no gene assigned.
- ATP [cytosol] + H2O [cytosol] + L-valine [periplasm] -> ADP [cytosol] + H+ [cytosol] + phosphate [cytosol] + L-valine [cytosol]. L-valine transport via ABC system, periplasmatic, no gene assigned.
- H+ [periplasm] + L-valine [periplasm] <-> H+ [cytosol] + L-valine [cytosol]. L-valine reversible transport via proton symport, periplasmatic, no gene assigned.
- Xanthine [extracellular space] <-> Xanthine [periplasm]. Xanthine diffusion extracellular to periplasm, no gene assigned.
- H+ [periplasm] + Xanthine [periplasm] -> H+ [cytosol] + Xanthine [cytosol]. xanthine transport in via proton symport, periplasmatic, no gene assigned.
- aldehydo-D-xylose [extracellular space] <-> aldehydo-D-xylose [periplasm]. aldehydo-D-xylose diffusion extracellular to periplasm, no gene assigned.
- ATP [cytosol] + H2O [cytosol] + aldehydo-D-xylose [periplasm] -> ADP [cytosol] + H+ [cytosol] + phosphate [cytosol] + aldehydo-D-xylose [cytosol]. D-xylose transport via ABC system, periplasmatic, no gene assigned.
- aldehydo-D-xylose [periplasm] <-> aldehydo-D-xylose [cytosol]. D-Xylose Reversible Transport, periplasmatic, no gene assigned.
- Zinc [extracellular space] <-> Zinc [periplasm]. Zinc diffusion extracellular to periplasm, no gene assigned.
- ATP [cytosol] + H2O [cytosol] + Zinc [periplasm] -> ADP [cytosol] + H+ [cytosol] + phosphate [cytosol] + Zinc [cytosol]. zinc transport via ABC system, periplasmatic (EC 3.6.3.5), no gene assigned.